Pathway: Ubiquinone and other terpenoid-quinone biosynthesis - Cyanobacterium sp. IPPAS B-1200
KEGG pathway cyr00130
Organism: Cyanobacterium sp. IPPAS B-1200 (Prokaryotes > Bacteria > Cyanobacteriota > Cyanobacterium)
Projected from a reference pathway through KEGG orthologs, so not all of it need apply to this organism.
Only part of this genome's gene assignments is listed here.
Class: Metabolism > Metabolism of cofactors and vitamins

Ubiquinone (UQ), also called coenzyme Q, and plastoquinone (PQ) are electron carriers in oxidative phosphorylation and photosynthesis, respectively. The quinoid nucleus of ubiquinone is derived from the shikimate pathway; 4-hydroxybenzoate is directly formed from chorismate in bacteria, while it can be formed from either chorismate or tyrosine in yeast. The following biosynthesis of terpenoid moiety involves reactions of prenylation, decarboxylation, and three hydroxylations alternating with three methylations. The order of these reactions are somewhat different between bacteria and yeast. Phylloquinone (vitamin K1), menaquinone (vitamin K2), and tocopherol (vitamin E) are fat-soluble vitamins. Phylloquinone is a compound present in all photosynthetic plants serving as a cofactor for photosystem I-mediated electron transport. Menaquinone is an obligatory component of the electron-transfer pathway in bacteria.

Phylloquinone biosynthesis, chorismate (+ phytyl-PP) => phylloquinol (module M00932, partly present)
Step 1: Chorismate <=> Isochorismate. Reaction R01717.
Step 2: Isochorismate => 2-Succinyl-5-enolpyruvyl-6-hydroxy-3-cyclohexene-1-carboxylate. Isochorismate + 2-Oxoglutarate <=> 2-Succinyl-5-enolpyruvyl-6-hydroxy-3-cyclohexene-1-carboxylate + CO2 (R08165, EC 2.2.1.9). Catalysed by 2-succinyl-5-enolpyruvyl-6-hydroxy-3-cyclohexene-1-carboxylate synthase: menD (A5482_003035).
Step 3: 2-Succinyl-5-enolpyruvyl-6-hydroxy-3-cyclohexene-1-carboxylate => (1R,6R)-6-Hydroxy-2-succinylcyclohexa-2,4-diene-1-carboxylate. Reaction R08166.
Step 4: (1R,6R)-6-Hydroxy-2-succinylcyclohexa-2,4-diene-1-carboxylate => 2-Succinylbenzoate. 2-Succinylbenzoate + H2O <=> (1R,6R)-6-Hydroxy-2-succinylcyclohexa-2,4-diene-1-carboxylate (R04031, EC 4.2.1.113). Catalysed by o-succinylbenzoate synthase: menC (A5482_009245).
Step 5: 2-Succinylbenzoate => 2-Succinylbenzoyl-CoA. ATP + 2-Succinylbenzoate + CoA <=> AMP + Diphosphate + 2-Succinylbenzoyl-CoA (R04030, EC 6.2.1.26). Catalysed by o-succinylbenzoate---CoA ligase: A5482_000660.
Step 6: 2-Succinylbenzoyl-CoA <=> 1,4-Dihydroxy-2-naphthoyl-CoA. 2-Succinylbenzoyl-CoA <=> 1,4-Dihydroxy-2-naphthoyl-CoA + H2O (R07263, EC 4.1.3.36). Catalysed by naphthoate synthase: menB (A5482_002730).
Step 7: 1,4-Dihydroxy-2-naphthoyl-CoA => 1,4-Dihydroxy-2-naphthoate. Reaction R07262.
Step 8: 1,4-Dihydroxy-2-naphthoate => 2-Carboxy-1,4-naphthoquinone. Reaction R12254.
Step 9: 2-Carboxy-1,4-naphthoquinone + Phytyl diphosphate => 2-Phytyl-1,4-naphthoquinone. Phytyl diphosphate + 2-Carboxy-1,4-naphthoquinone <=> 2-Phytyl-1,4-naphthoquinone + Diphosphate + CO2 (R12255, EC 2.5.1.130). Catalysed by 2-carboxy-1,4-naphthoquinone phytyltransferase: menA (A5482_014415).
Step 10: 2-Phytyl-1,4-naphthoquinone => Demethylphylloquinol. Reaction R11061.
Step 11: Demethylphylloquinol => Phylloquinol. Demethylphylloquinol + S-Adenosyl-L-methionine <=> Phylloquinol + S-Adenosyl-L-homocysteine (R04994, EC 2.1.1.329). Catalysed by demethylphylloquinol methyltransferase: ubiE (A5482_008550).
